257309.4 (emmamglass/PATHGENN): Riboflavin metabolism
Organism: Corynebacterium diphtheriae NCTC 13129
10 reactions and 10 genes.
The model file names no subsystems; reactions are grouped by the subsystem or pathway that their identifiers have in BiGG, VMH, KEGG or MetaCyc, so a group may be only a fragment of its pathway.
Gene identifiers with a prefix, such as tdf:H9L22_12865, appear to be sequence matches in KEGG and can belong to other species.

- 5-Amino-6--5-phosphoribitylaminouracil + H2O => 4--1-D-Ribitylamino-5-aminouracil + Phosphate in the cytosol. 5-amino-6-(5-phosphoribitylamino)uracil phosphatase (EC 3.1.3.-, 3.1.3.104), encoded by tdf:H9L22_12865 or lrn:CMV25_05740 or erm:EYR00_04730.
- 3-4-dihydroxy-2-butanone4-phosphate + 4--1-D-Ribitylamino-5-aminouracil => 2 H2O + Phosphate + H+ + 6-7-Dimethyl-8--1-D-ribityllumazine in the cytosol. 5-amino-6-(D-ribitylamino)uracil butanedionetransferase (EC 2.5.1.78), encoded by cdi:DIP1316.
- 2 6-7-Dimethyl-8--1-D-ribityllumazine + H+ => Riboflavin + 4--1-D-Ribitylamino-5-aminouracil in the cytosol. 6,7-Dimethyl-8-(1-D-ribityl)lumazine:6,7-dimethyl-8-(1-D-ribityl) (EC 2.5.1.9), encoded by cdi:DIP1318.
- ATP + Riboflavin <=> ADP + FMN in the cytosol. ATP:riboflavin 5'-phosphotransferase (EC 2.7.1.26), encoded by sbr:SY1_23010 or cdi:DIP1470.
- FMN + H2O => Riboflavin + Phosphate + H+ in the cytosol. Fmn Hydrolase (EC 3.1.3.-, 3.1.3.102, 3.1.3.2), encoded by lrn:CMV25_05740 or erm:EYR00_04730.
- ATP + FMN => PPi + FAD in the cytosol. ATP:FMN adenylyltransferase (EC 2.7.7.2), encoded by sbr:SY1_23010 or cdi:DIP1470.
- NADP + 5-Amino-6--5-phosphoribitylaminouracil <=> NADPH + H+ + 5-Amino-6--5-phosphoribosylaminouracil in the cytosol. 5-Amino-6-(5-Phosphoribitylamino)Uracil:Nadp+ 1'-Oxidoreductase (EC 1.1.1.193), encoded by cdip:ERS451417_01319 or sco:SCO6058.
- D-Ribulose5-phosphate => Formate + H+ + 3-4-dihydroxy-2-butanone4-phosphate in the cytosol. 3,4-Dihydroxy-2-butanone 4-phosphate synthase (EC 4.1.99.12), encoded by cdd:CDCE8392_1220.
- 3 H2O + GTP => PPi + Formate + 3 H+ + 2,5-Diamino-6-(5'-phosphoribosylamino)-4-pyrimidineone in the cytosol. GTP 7,8-8,9-dihydrolase (diphosphate-forming) (EC 3.5.4.25), encoded by cdd:CDCE8392_1220.
- 2,5-Diamino-6-(5'-phosphoribosylamino)-4-pyrimidineone + H2O + H+ => 5-Amino-6--5-phosphoribosylaminouracil + NH3 in the cytosol. 2,5-Diamino-6-hydroxy-4-(5-phosphoribosylamino)-pyrimidine 2-aminohydrolase (EC 3.5.4.26), encoded by cdip:ERS451417_01319.

Genes: tdf:H9L22_12865, lrn:CMV25_05740, erm:EYR00_04730, cdip:ERS451417_01319, sco:SCO6058, sbr:SY1_23010, cdi:DIP1470, cdi:DIP1318, cdi:DIP1316, cdd:CDCE8392_1220